One subsystem of filtered-Reactions.tbl (DriesClose/Validation-PaRMMoSaHN), a genome-scale metabolic model of an organism or community that the file does not name: 22 reactions and 2 genes.

reaction | equation | compartment | EC | gene rule | PMID
Succinyl-CoA:acetyl-CoA C-acyltransferase | CoA + 3-Oxoadipyl-CoA -> Acetyl-CoA + Succinyl-CoA | cytosol | 2.3.1.9, 2.3.1.16 | EABAIN_08110 or EABAIN_09725 | -
acetyl-CoA:propanoyl-CoA 2-C-acetyltransferase | Acetyl-CoA + Propionyl-CoA <-> CoA + 2-Methylacetoacetyl-CoA | cytosol | 2.3.1.9, 2.3.1.16 | EABAIN_08110 or EABAIN_09725 | -
butanoyl-CoA:acetyl-CoA C-butanoyltransferase | Acetyl-CoA + Butyryl-CoA <-> CoA + 3-Oxohexanoyl-CoA | cytosol | 2.3.1.9, 2.3.1.16 | EABAIN_08110 or EABAIN_09725 | -
Octanoyl-CoA:acetyl-CoA C-acyltransferase | Acetyl-CoA + Octanoyl-CoA <-> CoA + 3-Oxodecanoyl-CoA | cytosol | 2.3.1.9, 2.3.1.16 | EABAIN_08110 or EABAIN_09725 | -
myristoyl-CoA:acetylCoA C-myristoyltransferase | Acetyl-CoA + Myristoyl-CoA <-> CoA + 3-Oxopalmitoyl-CoA | cytosol | 2.3.1.9, 2.3.1.16 | EABAIN_08110 or EABAIN_09725 | -
Decanoyl-CoA:acetyl-CoA C-acyltransferase | Acetyl-CoA + Decanoyl-CoA <-> CoA + 3-Oxododecanoyl-CoA | cytosol | 2.3.1.9, 2.3.1.16 | EABAIN_08110 or EABAIN_09725 | -
Hexanoyl-CoA:acetyl-CoA C-acyltransferase | Acetyl-CoA + Hexanoyl-CoA <-> CoA + 3-Oxooctanoyl-CoA | cytosol | 2.3.1.9, 2.3.1.16 | EABAIN_08110 or EABAIN_09725 | -
rxn03796 | CoA + Benzoyl acetyl-CoA <-> H+ + Acetyl-CoA + Benzoyl-CoA | cytosol | 2.3.1.9, 2.3.1.16 | EABAIN_08110 or EABAIN_09725 | -
Acyl-CoA:acetyl-CoA C-acyltransferase | Acetyl-CoA + Acyl-CoA <-> CoA + 3-Oxoacyl-CoA | cytosol | 2.3.1.9, 2.3.1.16 | EABAIN_08110 or EABAIN_09725 | -
Lauroyl-CoA:acetyl-CoA C-acyltransferase | Acetyl-CoA + Lauroyl-CoA <-> CoA + 3-Oxotetradecanoyl-CoA | cytosol | 2.3.1.9, 2.3.1.16 | EABAIN_08110 or EABAIN_09725 | -
rxn07681 | Acetyl-CoA + OPC6-CoA <-> CoA + 3-Oxo-OPC8-CoA | cytosol | 2.3.1.9, 2.3.1.16 | EABAIN_08110 or EABAIN_09725 | -
rxn07685 | Acetyl-CoA + OPC4-CoA <-> CoA + 3-Oxo-OPC6-CoA | cytosol | 2.3.1.9, 2.3.1.16 | EABAIN_08110 or EABAIN_09725 | -
rxn07689 | Acetyl-CoA + (+)-7-Isojasmonic acid CoA <-> CoA + 3-Oxo-OPC4-CoA | cytosol | 2.3.1.9, 2.3.1.16 | EABAIN_08110 or EABAIN_09725 | -
rxn07727 | Acetyl-CoA + (4Z,7Z,10Z,13Z,16Z,19Z)-Docosahexaenoyl-CoA <-> CoA + (6Z,9Z,12Z,15Z,18Z,21Z)-3-Oxotetracosahexa-6,9,12,15,18,21-enoyl-CoA | cytosol | 2.3.1.9, 2.3.1.16 | EABAIN_08110 or EABAIN_09725 | -
rxn07743 | Acetyl-CoA + (4Z,7Z,10Z,13Z,16Z)-Docosapentaenoyl-CoA <-> CoA + (6Z,9Z,12Z,15Z,18Z)-3-Oxotetracosapenta-6,9,12,15,18-enoyl-CoA | cytosol | 2.3.1.9, 2.3.1.16 | EABAIN_08110 or EABAIN_09725 | -
7-methyl-3-oxo-6-octenoyl-CoA:acetyl-CoA C-acyltransferase | CoA + 7-Methyl-3-oxo-6-octenoyl-CoA <-> Acetyl-CoA + 5-Methylhex-4-enoyl-CoA | cytosol | 2.3.1.9, 2.3.1.16 | EABAIN_08110 or EABAIN_09725 | -
3-methylcrotonyl-CoA:acetyl-CoA C-acyltransferase | CoA + 5-Methyl-3-oxo-4-hexenoyl-CoA <-> H+ + Acetyl-CoA + Dimethylacryloyl-CoA | cytosol | 2.3.1.9, 2.3.1.16 | EABAIN_08110 or EABAIN_09725 | -
3-ketoacyl-CoA thiolase | CoA + 3-Oxostearoyl-CoA -> H+ + Acetyl-CoA + Palmitoyl-CoA | cytosol | 2.3.1.9, 2.3.1.16 | EABAIN_08110 or EABAIN_09725 | -
3alpha,7alpha,12alpha-trihydroxy-5beta-cholanoyl-CoA:propanoyl-CoA C-acyltransferase | Propionyl-CoA + Choloyl-CoA <-> CoA + 3alpha,7alpha,12alpha-Trihydroxy-5beta-24-oxocholestanoyl-CoA | cytosol | 2.3.1.176, 2.3.1.154 | EABAIN_08110 or EABAIN_09725 | -
acetyl-CoA C-acyltransferase, putative / 3-ketoacyl-CoA thiolase, putative | CoA + 3alpha,7alpha-Dihydroxy-5beta-24-oxocholestanoyl-CoA -> Propionyl-CoA + Chenodeoxyglycocholoyl-CoA | cytosol | 2.3.1.9, 2.3.1.16 | EABAIN_08110 or EABAIN_09725 | -
4,8,12-Trimethyltridecanoyl-CoA:propanoyl-CoA C2-4,8,12-trimethyltridecanoyltransferase | Propionyl-CoA + 4,8,12-Trimethyltridecanoyl-CoA <-> CoA + 3-Oxopristanoyl-CoA | cytosol | 2.3.1.176, 2.3.1.154 | EABAIN_08110 or EABAIN_09725 | -
Propanoyl-CoA:acetyl-CoA C-acyltransferase | Propionyl-CoA + Chenodeoxycholoyl-CoA <-> CoA + 3alpha,7alpha-Dihydroxy-5beta-24-oxocholestanoyl-CoA | cytosol | 2.3.1.176, 2.3.1.154 | EABAIN_08110 or EABAIN_09725 | -

Subsystem: cholesterol degradation to androstenedione II (cholesterol dehydrogenase)